Metabolic pathways - Alysiella filiformis (part 4 of 5)
KEGG pathway aff01100
Organism: Alysiella filiformis (Prokaryotes > Bacteria > Betaproteobacteria > Alysiella)
Genes are placed on KEGG's reference pathway by orthology. The organism may not use every step.

Assimilatory sulfate reduction, sulfate => H2S (module M00176, partly present):
3. 3'-Phosphoadenylyl sulfate <=> Sulfite. Thioredoxin + 3'-Phosphoadenylyl sulfate <=> Thioredoxin disulfide + Sulfite + Adenosine 3',5'-bisphosphate (R02021, EC 1.8.4.8). Catalysed by phosphoadenosine phosphosulfate reductase: H3L97_01250.
4. Sulfite <=> Hydrogen sulfide. Hydrogen sulfide + 3 NADP+ + 3 H2O <=> Sulfite + 3 NADPH + 3 H+ (R00858, EC 1.8.1.2). Catalysed by sulfite reductase (NADPH) flavoprotein alpha-component: H3L97_01260; sulfite reductase (NADPH) hemoprotein beta-component: cysI (H3L97_01290).

Guanine ribonucleotide degradation, GMP => Urate (module M00959, partly present):
1. GMP <=> Guanosine. GMP + H2O <=> Guanosine + Orthophosphate (R01227, EC 3.1.3.5). Catalysed by 5'/3'-nucleotidase: surE; 5'-nucleotidase / UDP-sugar diphosphatase: H3L97_09375.
2. Guanosine <=> Guanine. Guanosine + Orthophosphate <=> Guanine + alpha-D-Ribose 1-phosphate (R02147, EC 2.4.2.1). Catalysed by purine-nucleoside phosphorylase: deoD; purine-nucleoside/S-methyl-5'-thioadenosine phosphorylase / adenosine deaminase: pgeF.
3. Guanine <=> Xanthine. Reaction R01676. No gene is listed for this step.
4. Xanthine <=> Urate. Reaction R02103 or R02107. No gene is listed for this step.

GDP-DDmanHep biosynthesis, sedoheptulose-7P => GDP-DDmanHep (module M01028, partly present):
1. Sedoheptulose 7-phosphate <=> D-glycero-alpha-D-manno-Heptose 7-phosphate (R09769, EC 5.3.1.28). Catalysed by D-sedoheptulose 7-phosphate isomerase: H3L97_00090.
2. D-glycero-alpha-D-manno-Heptose 7-phosphate <=> D-glycero-alpha-D-manno-Heptose 1,7-bisphosphate. Reaction R09770. No gene is listed for this step.
3. D-glycero-alpha-D-manno-Heptose 1,7-bisphosphate <=> D-glycero-alpha-D-manno-Heptose 1-phosphate. D-glycero-alpha-D-manno-Heptose 1,7-bisphosphate + H2O <=> D-glycero-alpha-D-manno-Heptose 1-phosphate + Orthophosphate (R09771, EC 3.1.3.83). Catalysed by D-glycero-D-manno-heptose 1,7-bisphosphate phosphatase: gmhB.
4. D-glycero-alpha-D-manno-Heptose 1-phosphate <=> GDP-D-glycero-alpha-D-manno-heptose. Reaction R09772. No gene is listed for this step.

Further reactions:
- 3-Oxopropanoate <=> 3-Hydroxypropanoate. 3-Hydroxypropanoate + NADP+ <=> 3-Oxopropanoate + NADPH + H+ (R09289, EC 1.1.1.-). Catalysed by 3-hydroxy acid dehydrogenase / malonic semialdehyde reductase: H3L97_04155.
- Pyruvate <=> Phosphoenolpyruvate. ATP + Pyruvate + H2O <=> AMP + Phosphoenolpyruvate + Orthophosphate (R00199, EC 2.7.9.2). Catalysed by pyruvate, water dikinase: ppsA (H3L97_06170).
- 2-Oxoglutarate <=> L-Glutamate. L-Glutamate + NADP+ + H2O <=> 2-Oxoglutarate + Ammonia + NADPH + H+ (R00248, EC 1.4.1.4). Catalysed by glutamate dehydrogenase (NADP+): gdhA (H3L97_10085).
- 5'-Methylthioadenosine <=> 5-Methylthio-D-ribose. 5'-Methylthioadenosine + H2O <=> Adenine + 5-Methylthio-D-ribose (R01401, EC 3.2.2.9). Catalysed by adenosylhomocysteine nucleosidase: H3L97_08370.
- 5'-Methylthioadenosine <=> S-Methyl-5-thio-D-ribose 1-phosphate. 5'-Methylthioadenosine + Orthophosphate <=> Adenine + S-Methyl-5-thio-D-ribose 1-phosphate (R01402, EC 2.4.2.28). Catalysed by purine-nucleoside/S-methyl-5'-thioadenosine phosphorylase / adenosine deaminase: pgeF.
- 4-Methylthio-2-oxobutanoic acid <=> L-Methionine. 4-Methylthio-2-oxobutanoic acid + L-Glutamate <=> L-Methionine + 2-Oxoglutarate (R07396, EC 2.6.1.57). Catalysed by aromatic-amino-acid transaminase: H3L97_06480.
- Geranylgeranyl diphosphate <=> Prephytoene diphosphate. 2 Geranylgeranyl diphosphate <=> Diphosphate + Prephytoene diphosphate (R02065, EC 2.5.1.32). Catalysed by 15-cis-phytoene synthase: hpnD (H3L97_09335).
- Prephytoene diphosphate <=> 15-cis-Phytoene. Prephytoene diphosphate <=> Diphosphate + 15-cis-Phytoene (R04218, EC 2.5.1.32). Catalysed by 15-cis-phytoene synthase: hpnD.
- trans-Anhydromevalonate 5-phosphate <=> Isopentenyl phosphate. trans-Anhydromevalonate 5-phosphate <=> Isopentenyl phosphate + CO2 (R12895, EC 4.1.1.126). Catalysed by flavin prenyltransferase: H3L97_06925.
- alpha-D-Glucose <=> alpha-D-Glucose 6-phosphate. ATP + alpha-D-Glucose <=> ADP + alpha-D-Glucose 6-phosphate (R01786, EC 2.7.1.2). Catalysed by glucokinase: H3L97_03785.
- 5-Oxopentanoate <=> Glutarate. 5-Oxopentanoate + NAD+ + H2O <=> Glutarate + NADH + H+ (R02401, EC 1.2.1.20). Catalysed by succinate-semialdehyde dehydrogenase / glutarate-semialdehyde dehydrogenase: H3L97_06550.
- L-Lysine <=> D-Lysine (R00460, EC 5.1.1.10). Catalysed by amino-acid racemase: H3L97_10520; amino-acid racemase: H3L97_09605.
- Hydroxypyruvate <=> D-Glycerate. D-Glycerate + NAD+ <=> Hydroxypyruvate + NADH + H+ (R01388, EC 1.1.1.29). Catalysed by glycerate dehydrogenase: H3L97_04015.
- D-Glycerate <=> 2-Phospho-D-glycerate. D-Glycerate + ATP <=> 2-Phospho-D-glycerate + ADP (R08572, EC 2.7.1.165). Catalysed by glycerate 2-kinase: H3L97_10595.
- 2-Phosphoglycolate <=> Glycolate. 2-Phosphoglycolate + H2O <=> Glycolate + Orthophosphate (R01334, EC 3.1.3.18). Catalysed by phosphoglycolate phosphatase: H3L97_07025.
- 4-Amino-5-hydroxymethyl-2-methylpyrimidine diphosphate + 2-(2-Carboxy-4-methylthiazol-5-yl)ethyl phosphate <=> Thiamin monophosphate. 4-Amino-5-hydroxymethyl-2-methylpyrimidine diphosphate + 2-(2-Carboxy-4-methylthiazol-5-yl)ethyl phosphate <=> Thiamin monophosphate + Diphosphate + CO2 (R10712, EC 2.5.1.3). Catalysed by thiamine-phosphate pyrophosphorylase: H3L97_05025.
- Demethylmenaquinol <=> Menaquinol. Demethylmenaquinol + S-Adenosyl-L-methionine <=> Menaquinol + S-Adenosyl-L-homocysteine (R09736, EC 2.1.1.163). Catalysed by demethylmenaquinone methyltransferase / 2-methoxy-6-polyprenyl-1,4-benzoquinol methylase: ubiE.
- Coproporphyrin III <=> Fe-coproporphyrin III. Fe-coproporphyrin III + 2 H+ <=> Coproporphyrin III + Fe2+ (R11329, EC 4.99.1.9). Catalysed by protoporphyrin/coproporphyrin ferrochelatase: H3L97_09835.
- L-Formylkynurenine <=> L-Kynurenine. L-Formylkynurenine + H2O <=> Formate + L-Kynurenine (R01959, EC 3.5.1.9). Catalysed by arylformamidase: H3L97_01030.
- Nicotinate D-ribonucleotide <=> Deamino-NAD+. ATP + Nicotinate D-ribonucleotide <=> Diphosphate + Deamino-NAD+ (R03005, EC 2.7.7.18). Catalysed by nicotinate-nucleotide adenylyltransferase: nadD (H3L97_00955).
- Deamino-NAD+ <=> NAD+. ATP + Deamino-NAD+ + Ammonia <=> AMP + Diphosphate + NAD+ (R00189, EC 6.3.1.5). Catalysed by NAD+ synthase: nadE (H3L97_01995).
- L-Leucine <=> 4-Methyl-2-oxopentanoate. L-Leucine + 2-Oxoglutarate <=> 4-Methyl-2-oxopentanoate + L-Glutamate (R01090, EC 2.6.1.42). Catalysed by branched-chain amino acid aminotransferase: H3L97_07655.
- D-Mannose 6-phosphate <=> D-Mannose 1-phosphate (R01818, EC 5.4.2.8). Catalysed by phosphomannomutase: H3L97_07515.
- Oxaloacetate <=> L-Aspartate. L-Aspartate + 2-Oxoglutarate <=> Oxaloacetate + L-Glutamate (R00355, EC 2.6.1.1). Catalysed by aspartate aminotransferase: H3L97_08735.
- Anthraniloyl-CoA <=> 2-Methylquinolin-4-ol. Anthraniloyl-CoA + 2 Malonyl-CoA <=> 2-Methylquinolin-4-ol + 3 CO2 + 3 CoA (R12049, EC 2.3.1.-). Catalysed by acyl carrier protein: acpP (H3L97_04175).
- Indoleglycerol phosphate <=> Indole. Indoleglycerol phosphate <=> Indole + D-Glyceraldehyde 3-phosphate (R02340, EC 4.2.1.20). Catalysed by tryptophan synthase alpha chain: H3L97_11045; tryptophan synthase beta chain: trpB.
- 5,10-Methylenetetrahydrofolate <=> 5-Methyltetrahydrofolate. 5-Methyltetrahydrofolate + NAD+ <=> 5,10-Methylenetetrahydrofolate + NADH + H+ (R07168, EC 1.5.1.54). Catalysed by methylenetetrahydrofolate reductase (NADH): metF (H3L97_09280).
- Thiamin monophosphate <=> Thiamine. Thiamin monophosphate + H2O <=> Thiamine + Orthophosphate (R02135, EC 3.1.3.100). Catalysed by ribosome biogenesis GTPase / thiamine phosphate phosphatase: rsgA (H3L97_09480).
- Thiamine <=> Thiamin diphosphate. ATP + Thiamine <=> AMP + Thiamin diphosphate (R00619, EC 2.7.6.2). Catalysed by thiamine pyrophosphokinase: H3L97_04860.
- UDP-N-acetyl-alpha-D-glucosamine <=> UDP-2-acetamido-2,6-dideoxy-beta-L-arabino-hexos-4-ulose. UDP-N-acetyl-alpha-D-glucosamine <=> UDP-2-acetamido-2,6-dideoxy-beta-L-arabino-hexos-4-ulose + H2O (R09697, EC 4.2.1.115). Catalysed by UDP-N-acetylglucosamine 4,6-dehydratase: pseB (H3L97_09800).
- Dethiobiotin <=> Biotin. Dethiobiotin + Sulfur donor + 2 S-Adenosyl-L-methionine + 2 e- + 2 H+ <=> Biotin + 2 L-Methionine + 2 5'-Deoxyadenosine (R01078, EC 2.8.1.6). Catalysed by biotin synthase: bioB (H3L97_07735).
- L-Threonine <=> 2-Oxobutanoate. L-Threonine <=> 2-Oxobutanoate + Ammonia (R00996, EC 4.3.1.19). Catalysed by threonine dehydratase: ilvA (H3L97_07280).
- 7,8-Dihydroneopterin 3'-triphosphate <=> 6-Pyruvoyltetrahydropterin. 7,8-Dihydroneopterin 3'-triphosphate <=> 6-Pyruvoyltetrahydropterin + Triphosphate (R04286, EC 4.2.3.12). Catalysed by 6-pyruvoyltetrahydropterin/6-carboxytetrahydropterin synthase: queD.
- Ammonia <=> L-Glutamine. ATP + L-Glutamate + Ammonia <=> ADP + Orthophosphate + L-Glutamine (R00253, EC 6.3.1.2). Catalysed by glutamine synthetase: glnA (H3L97_10470).
- Pseudaminic acid <=> CMP-pseudaminic acid. Pseudaminic acid + CTP <=> CMP-pseudaminic acid + Diphosphate (R09843, EC 2.7.7.81). Catalysed by pseudaminic acid cytidylyltransferase: pseF (H3L97_09925).
- L-Aspartate 4-semialdehyde <=> L-2,4-Diaminobutanoate. L-Glutamate + L-Aspartate 4-semialdehyde <=> 2-Oxoglutarate + L-2,4-Diaminobutanoate (R06977, EC 2.6.1.76). Catalysed by diaminobutyrate-2-oxoglutarate transaminase: H3L97_07330.
- Reduced FMN <=> FMN. Reduced FMN + NAD+ <=> FMN + NADH + H+ (R05705, EC 1.5.1.36). Catalysed by flavin reductase (NADH): hpaC (H3L97_00085).
- 5-Carboxymethyl-2-hydroxymuconate <=> 5-Carboxy-2-oxohept-3-enedioate (R04379, EC 5.3.3.10). Catalysed by 5-carboxymethyl-2-hydroxymuconate isomerase: H3L97_00800.
- (Z)-3-Ureidoacrylate peracid <=> (Z)-3-Peroxyaminoacrylate. (Z)-3-Ureidoacrylate peracid + H2O <=> (Z)-3-Peroxyaminoacrylate + Carbamate (R09947, EC 3.5.1.110). Catalysed by ureidoacrylate peracid hydrolase: H3L97_02205.
- L-Serine <=> Pyruvate. L-Serine <=> Pyruvate + Ammonia (R00220, EC 4.3.1.17, 4.3.1.19). Catalysed by L-serine dehydratase: H3L97_08175; threonine dehydratase: ilvA.
- CDP-4-dehydro-6-deoxy-D-glucose <=> CDP-4-dehydro-3,6-dideoxy-D-glucose. CDP-4-dehydro-3,6-dideoxy-D-glucose + NAD+ + H2O <=> CDP-4-dehydro-6-deoxy-D-glucose + NADH + H+ (R03391, EC 1.17.1.1). Catalysed by CDP-4-dehydro-6-deoxyglucose reductase, E3: H3L97_07365.
- CDP-4-dehydro-6-deoxy-D-glucose <=> CDP-4-dehydro-3,6-dideoxy-D-glucose. CDP-4-dehydro-3,6-dideoxy-D-glucose + NADP+ + H2O <=> CDP-4-dehydro-6-deoxy-D-glucose + NADPH + H+ (R03392, EC 1.17.1.1). Catalysed by CDP-4-dehydro-6-deoxyglucose reductase, E3: H3L97_07365.
- 1D-myo-Inositol 3-phosphate <=> myo-Inositol. 1D-myo-Inositol 3-phosphate + H2O <=> myo-Inositol + Orthophosphate (R01187, EC 3.1.3.25). Catalysed by myo-inositol-1(or 4)-monophosphatase: H3L97_07555, H3L97_10530.
- 1-Acyl-sn-glycerol 3-phosphate <=> Phosphatidate. Phosphatidate + CoA <=> 1-Acyl-sn-glycerol 3-phosphate + Acyl-CoA (R02241, EC 2.3.1.51). Catalysed by 1-acyl-sn-glycerol-3-phosphate acyltransferase: H3L97_01190.
- (S)-1-Pyrroline-5-carboxylate <=> L-Proline. L-Proline + NAD+ <=> (S)-1-Pyrroline-5-carboxylate + NADH + H+ (R01248, EC 1.5.1.2). Catalysed by pyrroline-5-carboxylate reductase: H3L97_03455.
- Succinate semialdehyde <=> Succinate. Succinate semialdehyde + NAD+ + H2O <=> Succinate + NADH + H+ (R00713, EC 1.2.1.16). Catalysed by succinate-semialdehyde dehydrogenase / glutarate-semialdehyde dehydrogenase: H3L97_06550.
- Succinate semialdehyde <=> Succinate. Succinate semialdehyde + NADP+ + H2O <=> Succinate + NADPH + H+ (R00714, EC 1.2.1.16, 1.2.1.79). Catalysed by succinate-semialdehyde dehydrogenase / glutarate-semialdehyde dehydrogenase: H3L97_06550.
- Prephenate <=> L-Arogenate. Oxaloacetate + L-Arogenate <=> L-Aspartate + Prephenate (R01731, EC 2.6.1.57). Catalysed by aromatic-amino-acid transaminase: H3L97_06480.
- L-Ornithine <=> D-Ornithine (R00672, EC 5.1.1.10). Catalysed by amino-acid racemase: H3L97_10520; amino-acid racemase: H3L97_09605.
- L-Arogenate <=> L-Phenylalanine. L-Arogenate <=> L-Phenylalanine + H2O + CO2 (R00691, EC 4.2.1.51). Catalysed by chorismate mutase / prephenate dehydratase: pheA.
- Starch <=> D-Glucose 1-phosphate. Starch + Orthophosphate <=> Amylose + D-Glucose 1-phosphate (R02111, EC 2.4.1.1). Catalysed by glycogen phosphorylase: H3L97_00480.
- Hexadecanoic acid <=> Palmitoyl-CoA. ATP + Hexadecanoic acid + CoA <=> AMP + Palmitoyl-CoA + Diphosphate (R01280, EC 6.2.1.3). Catalysed by long-chain-fatty-acid---CoA ligase: H3L97_09315.
- Ubiquinone + NADH + H+ => Ubiquinol + NAD+. Ubiquinone + NADH + H+ + 4 H+ <=> Ubiquinol + NAD+ + 4 H+ (R11945, EC 7.1.1.2). Catalysed by NADH-quinone oxidoreductase subunit D: nuoD (H3L97_03870); NADH-quinone oxidoreductase subunit E: nuoE (H3L97_03880); NADH-quinone oxidoreductase subunit F: nuoF (H3L97_03895); NADH-quinone oxidoreductase subunit G: H3L97_03905; NADH-quinone oxidoreductase subunit H: nuoH (H3L97_03910); NADH-quinone oxidoreductase subunit I: nuoI (H3L97_03920); NADH-quinone oxidoreductase subunit J: H3L97_03925; NADH-quinone oxidoreductase subunit K: nuoK (H3L97_03930); NADH-quinone oxidoreductase subunit L: nuoL (H3L97_03945); NADH-quinone oxidoreductase subunit M: H3L97_03965; NADH-quinone oxidoreductase subunit N: nuoN (H3L97_03970).
- D-Ribose 5-phosphate <=> 5-Phospho-alpha-D-ribose 1-diphosphate. ATP + D-Ribose 5-phosphate <=> AMP + 5-Phospho-alpha-D-ribose 1-diphosphate (R01049, EC 2.7.6.1). Catalysed by ribose-phosphate pyrophosphokinase: H3L97_04790.
- 2-Oxoadipate <=> Glutaryl-CoA. 2-Oxoadipate + CoA + NAD+ <=> Glutaryl-CoA + CO2 + NADH + H+ (R01933, EC 1.2.1.-). Catalysed by dihydrolipoyl dehydrogenase: lpdA, H3L97_11210; 2-oxoglutarate dehydrogenase E2 component (dihydrolipoamide succinyltransferase): odhB.
- Malonyl-[acyl-carrier protein] + Hexadecanoyl-[acp] <=> 3-Oxostearoyl-[acp]. Hexadecanoyl-[acp] + Malonyl-[acyl-carrier protein] <=> 3-Oxostearoyl-[acp] + Acyl-carrier protein + CO2 (R07762, EC 2.3.1.179). Catalysed by 3-oxoacyl-[acyl-carrier-protein] synthase II: fabF.
- 3-Oxostearoyl-[acp] <=> (3R)-3-Hydroxyoctadecanoyl-[acyl-carrier protein]. 3-Oxostearoyl-[acp] + NADPH + H+ <=> (3R)-3-Hydroxyoctadecanoyl-[acyl-carrier protein] + NADP+ (R07763, EC 1.1.1.100). Catalysed by 3-oxoacyl-[acyl-carrier protein] reductase: fabG.
- (3R)-3-Hydroxyoctadecanoyl-[acyl-carrier protein] <=> (2E)-Octadecenoyl-[acp]. (3R)-3-Hydroxyoctadecanoyl-[acyl-carrier protein] <=> (2E)-Octadecenoyl-[acp] + H2O (R07764, EC 2.3.1.-, 4.2.1.-). Catalysed by 3-hydroxyacyl-[acyl-carrier-protein] dehydratase: fabZ.
- (2E)-Octadecenoyl-[acp] <=> Octadecanoyl-[acyl-carrier protein]. (2E)-Octadecenoyl-[acp] + NADH + H+ <=> Octadecanoyl-[acyl-carrier protein] + NAD+ (R07765, EC 1.3.1.9). Catalysed by enoyl-[acyl-carrier protein] reductase I: fabI.
- CoA <=> Acyl-carrier protein. CoA + Apo-[acyl-carrier protein] <=> Adenosine 3',5'-bisphosphate + Acyl-carrier protein (R01625, EC 2.7.8.7). Catalysed by holo-[acyl-carrier protein] synthase: H3L97_07970.
- Propanoyl-CoA <=> Propanoyl phosphate. Propanoyl-CoA + Orthophosphate <=> Propanoyl phosphate + CoA (R00921, EC 2.3.1.8). Catalysed by phosphate acetyltransferase: pta.
- L-Glutamate <=> L-Glutamine. L-Glutamine + H2O <=> L-Glutamate + Ammonia (R00256, EC 6.3.5.5). Catalysed by carbamoyl-phosphate synthase large subunit: carB; carbamoyl-phosphate synthase small subunit: carA.
- L-Glutamate <=> D-Glutamate (R00260, EC 5.1.1.3). Catalysed by glutamate racemase: H3L97_08675.
- L-Glutamate <=> (S)-1-Pyrroline-5-carboxylate. (S)-1-Pyrroline-5-carboxylate + NAD+ + 2 H2O <=> L-Glutamate + NADH + H+ (R00707, EC 1.2.1.88). Catalysed by RHH-type transcriptional regulator, proline utilization regulon repressor / proline dehydrogenase / delta 1-pyrroline-5-carboxylate dehydrogenase: putA.
- (4R)-4-Hydroxy-2-oxoglutarate <=> L-erythro-4-Hydroxyglutamate. L-erythro-4-Hydroxyglutamate + 2-Oxoglutarate <=> (4R)-4-Hydroxy-2-oxoglutarate + L-Glutamate (R05052, EC 2.6.1.1). Catalysed by aspartate aminotransferase: H3L97_08735.
- L-erythro-4-Hydroxyglutamate <=> L-1-Pyrroline-3-hydroxy-5-carboxylate. L-1-Pyrroline-3-hydroxy-5-carboxylate + NAD+ + 2 H2O <=> L-erythro-4-Hydroxyglutamate + NADH + H+ (R04444, EC 1.2.1.88). Catalysed by RHH-type transcriptional regulator, proline utilization regulon repressor / proline dehydrogenase / delta 1-pyrroline-5-carboxylate dehydrogenase: putA.
- L-erythro-4-Hydroxyglutamate <=> L-1-Pyrroline-3-hydroxy-5-carboxylate. L-1-Pyrroline-3-hydroxy-5-carboxylate + NADP+ + 2 H2O <=> L-erythro-4-Hydroxyglutamate + NADPH + H+ (R04445, EC 1.2.1.88). Catalysed by RHH-type transcriptional regulator, proline utilization regulon repressor / proline dehydrogenase / delta 1-pyrroline-5-carboxylate dehydrogenase: putA.
- L-erythro-4-Hydroxyglutamate <=> L-4-Hydroxyglutamate semialdehyde. L-erythro-4-Hydroxyglutamate + NADH + H+ <=> L-4-Hydroxyglutamate semialdehyde + NAD+ + H2O (R05051, EC 1.2.1.88). Catalysed by RHH-type transcriptional regulator, proline utilization regulon repressor / proline dehydrogenase / delta 1-pyrroline-5-carboxylate dehydrogenase: putA.
- Glycolaldehyde <=> Glycolate. Glycolaldehyde + NAD+ + H2O <=> Glycolate + NADH + H+ (R01333, EC 1.2.1.21). Catalysed by lactaldehyde dehydrogenase / glycolaldehyde dehydrogenase: aldA (H3L97_05900).
- Glycine <=> L-Threonine. L-Threonine <=> Glycine + Acetaldehyde (R00751, EC 4.1.2.48). Catalysed by threonine aldolase: H3L97_02450.
- Methylglyoxal <=> Pyruvate. Methylglyoxal + NAD+ + H2O <=> Pyruvate + NADH + H+ (R00203, EC 1.2.1.22). Catalysed by lactaldehyde dehydrogenase / glycolaldehyde dehydrogenase: aldA.
- Pyruvate <=> Acetyl-CoA. Pyruvate + CoA + NAD+ <=> Acetyl-CoA + CO2 + NADH + H+ (R00209, EC 1.2.1.104). Catalysed by pyruvate dehydrogenase E1 component: aceE (H3L97_08270); dihydrolipoyl dehydrogenase: lpdA, H3L97_11210; pyruvate dehydrogenase E2 component (dihydrolipoyllysine-residue acetyltransferase): aceF (H3L97_08250).
- Pyruvate <=> (S)-Lactate. (S)-Lactate + NAD+ <=> Pyruvate + NADH + H+ (R00703, EC 1.1.1.27). Catalysed by L-lactate dehydrogenase: H3L97_02395.
- Pyruvate <=> (R)-Lactate. (R)-Lactate + NAD+ <=> Pyruvate + NADH + H+ (R00704, EC 1.1.1.28). Catalysed by D-lactate dehydrogenase (quinone): dld (H3L97_06070).
- L-Cysteate <=> 3-Sulfopyruvate. L-Cysteate + 2-Oxoglutarate <=> 3-Sulfopyruvate + L-Glutamate (R02433, EC 2.6.1.1). Catalysed by aspartate aminotransferase: H3L97_08735.
- D-Alanine <=> D-Alanyl-D-alanine. ATP + 2 D-Alanine <=> ADP + Orthophosphate + D-Alanyl-D-alanine (R01150, EC 6.3.2.4). Catalysed by D-alanine-D-alanine ligase: H3L97_07215.
- D-Alanine <=> O-D-Alanyl-poly(ribitol phosphate). ATP + D-Alanine + Poly(ribitol phosphate) <=> AMP + Diphosphate + O-D-Alanyl-poly(ribitol phosphate) (R02718, EC 6.1.1.13). Catalysed by D-alanine--poly(phosphoribitol) ligase subunit 1: H3L97_03185; D-alanine--poly(phosphoribitol) ligase subunit 2: H3L97_03180.
- L-Cysteine <=> D-Cysteine (R00903, EC 5.1.1.10). Catalysed by amino-acid racemase: H3L97_10520; amino-acid racemase: H3L97_09605.
- 3-Sulfinylpyruvate <=> 3-Sulfino-L-alanine. 3-Sulfino-L-alanine + 2-Oxoglutarate <=> 3-Sulfinylpyruvate + L-Glutamate (R02619, EC 2.6.1.1). Catalysed by aspartate aminotransferase: H3L97_08735.
- L-Cysteine + [Enzyme]-cysteine <=> [Enzyme]-S-sulfanylcysteine. [Enzyme]-cysteine + L-Cysteine <=> [Enzyme]-S-sulfanylcysteine + L-Alanine (R07460, EC 2.8.1.7). Catalysed by cysteine desulfurase: iscS (H3L97_08760).
- Pyruvate <=> (R)-Lactate. (R)-Lactate + Quinone <=> Pyruvate + Hydroquinone (R11591, EC 1.1.5.12). Catalysed by D-lactate dehydrogenase (quinone): dld.
- Mercaptopyruvate <=> L-Cysteine. L-Cysteine + 2-Oxoglutarate <=> Mercaptopyruvate + Glutamate (R00896, EC 2.6.1.1). Catalysed by aspartate aminotransferase: H3L97_08735.
- Phosphoenolpyruvate <=> Pyruvate. Nucleoside triphosphate + Pyruvate <=> NDP + Phosphoenolpyruvate (R02320, EC 2.7.1.40). Catalysed by pyruvate kinase: pyk.
- Glyoxylate <=> Glycolate. Glycolate + NAD+ <=> Glyoxylate + NADH + H+ (R00717, EC 1.1.1.29). Catalysed by glycerate dehydrogenase: H3L97_04015.
- 2-Oxoglutarate <=> Succinyl-CoA. 2-Oxoglutarate + CoA + NAD+ <=> Succinyl-CoA + CO2 + NADH + H+ (R08549, EC 1.2.1.105). Catalysed by dihydrolipoyl dehydrogenase: lpdA, H3L97_11210; 2-oxoglutarate dehydrogenase E2 component (dihydrolipoamide succinyltransferase): odhB.
- L-Glutamine <=> D-Glutamine (R00579, EC 5.1.1.10). Catalysed by amino-acid racemase: H3L97_10520; amino-acid racemase: H3L97_09605.
- 5'-S-Methyl-5'-thioinosine <=> S-Methyl-5-thio-D-ribose 1-phosphate. 5'-S-Methyl-5'-thioinosine + Orthophosphate <=> Hypoxanthine + S-Methyl-5-thio-D-ribose 1-phosphate (R09668, EC 2.4.2.44). Catalysed by 5'-methylthioinosine phosphorylase: H3L97_00600.
- D-Phenylalanine <=> Phenylpyruvate. D-Phenylalanine + H2O + Quinone <=> Phenylpyruvate + Ammonia + Hydroquinone (R01374, EC 1.4.5.1). Catalysed by D-amino-acid dehydrogenase: H3L97_03665.
- 2-Phenylacetamide <=> Phenylacetic acid. 2-Phenylacetamide + H2O <=> Phenylacetic acid + Ammonia (R02540, EC 3.5.1.4). Catalysed by amidase: H3L97_04800.
- 3-Fumarylpyruvate <=> Fumarate + Pyruvate. 3-Fumarylpyruvate + H2O <=> Fumarate + Pyruvate (R01085, EC 3.7.1.20). Catalysed by fumarylpyruvate hydrolase: H3L97_03420.
- L-Phenylalanine <=> 2-Phenylacetamide. L-Phenylalanine + Oxygen <=> 2-Phenylacetamide + CO2 (R00698, EC 1.11.1.21). Catalysed by catalase-peroxidase: katG (H3L97_05480).
- 4-Hydroxyphenylacetate <=> 3,4-Dihydroxyphenylacetate. 4-Hydroxyphenylacetate + Oxygen + NADH + H+ <=> 3,4-Dihydroxyphenylacetate + NAD+ + H2O (R02698, EC 1.14.14.9). Catalysed by flavin reductase (NADH): hpaC.
- 4-Coumaryl alcohol <=> p-Hydroxyphenyl lignin (R04007, EC 1.11.1.21). Catalysed by catalase-peroxidase: katG.
- Coniferyl alcohol <=> Guaiacyl lignin (R02596, EC 1.11.1.21). Catalysed by catalase-peroxidase: katG.
- Sinapyl alcohol <=> Syringyl lignin (R03919, EC 1.11.1.21). Catalysed by catalase-peroxidase: katG.
- GTP <=> Guanosine 3'-diphosphate 5'-triphosphate. ATP + GTP <=> AMP + Guanosine 3'-diphosphate 5'-triphosphate (R00429, EC 2.7.6.5). Catalysed by GTP pyrophosphokinase: H3L97_01075; GTP diphosphokinase / guanosine-3',5'-bis(diphosphate) 3'-diphosphatase: H3L97_09475.
- Guanosine 3'-diphosphate 5'-triphosphate <=> Guanosine 3',5'-bis(diphosphate). Guanosine 3'-diphosphate 5'-triphosphate + H2O <=> Guanosine 3',5'-bis(diphosphate) + Orthophosphate (R03409, EC 3.6.1.11, 3.6.1.40). Catalysed by exopolyphosphatase / guanosine-5'-triphosphate,3'-diphosphate pyrophosphatase: ppx (H3L97_05825).
- Guanosine 3',5'-bis(diphosphate) <=> GDP. Guanosine 3',5'-bis(diphosphate) + H2O <=> GDP + Diphosphate (R00336, EC 3.1.7.2). Catalysed by GTP diphosphokinase / guanosine-3',5'-bis(diphosphate) 3'-diphosphatase: H3L97_09475.
- GDP <=> GTP. GTP + Pyruvate <=> GDP + Phosphoenolpyruvate (R00430, EC 2.7.1.40). Catalysed by pyruvate kinase: pyk.
- Xanthosine 5'-phosphate <=> Xanthosine. Xanthosine 5'-phosphate + H2O <=> Xanthosine + Orthophosphate (R02719, EC 3.1.3.5). Catalysed by 5'/3'-nucleotidase: surE; 5'-nucleotidase / UDP-sugar diphosphatase: H3L97_09375.
- Xanthosine <=> Xanthine. Xanthosine + Orthophosphate <=> Xanthine + alpha-D-Ribose 1-phosphate (R02297, EC 2.4.2.1). Catalysed by purine-nucleoside phosphorylase: deoD.
- dGTP <=> dGMP. dGTP + H2O <=> dGMP + Diphosphate (R01855, EC 3.6.1.-). Catalysed by XTP/dITP diphosphohydrolase: rdgB (H3L97_08195).
- Deoxyguanosine <=> dGMP. dGMP + H2O <=> Deoxyguanosine + Orthophosphate (R01968, EC 3.1.3.5). Catalysed by 5'/3'-nucleotidase: surE; 5'-nucleotidase / UDP-sugar diphosphatase: H3L97_09375.
- Deoxyguanosine <=> Guanine. Deoxyguanosine + Orthophosphate <=> Guanine + 2-Deoxy-D-ribose 1-phosphate (R01969, EC 2.4.2.1). Catalysed by purine-nucleoside phosphorylase: deoD.
- Dihydrofolate <=> Folate. Dihydrofolate + NAD+ <=> Folate + NADH + H+ (R02235, EC 1.5.1.3). Catalysed by dihydrofolate reductase: H3L97_06190.
- Folate <=> Tetrahydrofolate. Tetrahydrofolate + 2 NAD+ <=> Folate + 2 NADH + 2 H+ (R00937, EC 1.5.1.3). Catalysed by dihydrofolate reductase: H3L97_06190.
- Folinic acid <=> 5,10-Methenyltetrahydrofolate. ATP + Folinic acid + H+ <=> ADP + Orthophosphate + 5,10-Methenyltetrahydrofolate (R02301, EC 6.3.3.2). Catalysed by 5-formyltetrahydrofolate cyclo-ligase: H3L97_11110.
- Tetrahydrofolate <=> 10-Formyltetrahydrofolate. L-Methionyl-tRNA + 10-Formyltetrahydrofolate <=> Tetrahydrofolate + N-Formylmethionyl-tRNA (R03940, EC 2.1.2.9). Catalysed by methionyl-tRNA formyltransferase: H3L97_02105.
- Tetrahydrofolate <=> 5,10-Methenyltetrahydrofolate. 5'-Phosphoribosylglycinamide + 5,10-Methenyltetrahydrofolate + H2O <=> 5'-Phosphoribosyl-N-formylglycinamide + Tetrahydrofolate (R04326, EC 2.1.2.2). Catalysed by phosphoribosylglycinamide formyltransferase 1: H3L97_08680.
- Folate <=> Tetrahydrofolate. Tetrahydrofolate + 2 NADP+ <=> Folate + 2 NADPH + 2 H+ (R00940, EC 1.5.1.3). Catalysed by dihydrofolate reductase: H3L97_06190.
- Dihydrofolate <=> Folate. Dihydrofolate + NADP+ <=> Folate + NADPH + H+ (R02236, EC 1.5.1.3). Catalysed by dihydrofolate reductase: H3L97_06190.
- Thiosulfate <=> Sulfite. Thiosulfate + Cyanide ion <=> Sulfite + Thiocyanate (R01931, EC 2.8.1.1). Catalysed by thiosulfate sulfurtransferase: H3L97_02235.
- P1,P4-Bis(5'-adenosyl)tetraphosphate <=> ADP. P1,P4-Bis(5'-adenosyl)tetraphosphate + H2O <=> 2 ADP (R00125, EC 3.6.1.41). Catalysed by bis(5'-nucleosyl)-tetraphosphatase (symmetrical): H3L97_04385.
- Adenosine <=> Adenine. Adenosine + Orthophosphate <=> Adenine + alpha-D-Ribose 1-phosphate (R01561, EC 2.4.2.1). Catalysed by purine-nucleoside phosphorylase: deoD; purine-nucleoside/S-methyl-5'-thioadenosine phosphorylase / adenosine deaminase: pgeF.
- AMP <=> Adenine. AMP + Diphosphate <=> Adenine + 5-Phospho-alpha-D-ribose 1-diphosphate (R00190, EC 2.4.2.7). Catalysed by adenine phosphoribosyltransferase: H3L97_07935.
- dATP <=> dADP. dATP + Pyruvate <=> dADP + Phosphoenolpyruvate (R01138, EC 2.7.1.40). Catalysed by pyruvate kinase: pyk.
- dADP <=> dAMP. ATP + dAMP <=> ADP + dADP (R01547, EC 2.7.4.3). Catalysed by adenylate kinase: adk.
- dAMP <=> Deoxyadenosine. dAMP + H2O <=> Deoxyadenosine + Orthophosphate (R02088, EC 3.1.3.5). Catalysed by 5'/3'-nucleotidase: surE; 5'-nucleotidase / UDP-sugar diphosphatase: H3L97_09375.
- Deoxyadenosine <=> Adenine. Deoxyadenosine + Orthophosphate <=> Adenine + 2-Deoxy-D-ribose 1-phosphate (R02557, EC 2.4.2.1). Catalysed by purine-nucleoside phosphorylase: deoD.
- L-Methionine <=> L-Methionine S-oxide. L-Methionine + Thioredoxin disulfide + H2O <=> L-Methionine S-oxide + Thioredoxin (R02025, EC 1.8.4.14). Catalysed by L-methionine (R)-S-oxide reductase: H3L97_06825.
- 1-(5'-Phosphoribosyl)-5-amino-4-imidazolecarboxamide <=> 5-Amino-4-imidazolecarboxyamide. 1-(5'-Phosphoribosyl)-5-amino-4-imidazolecarboxamide + Diphosphate <=> 5-Amino-4-imidazolecarboxyamide + 5-Phospho-alpha-D-ribose 1-diphosphate (R04378, EC 2.4.2.7). Catalysed by adenine phosphoribosyltransferase: H3L97_07935.
- Hypoxanthine <=> Deoxyinosine. Deoxyinosine + Orthophosphate <=> Hypoxanthine + 2-Deoxy-D-ribose 1-phosphate (R02748, EC 2.4.2.1). Catalysed by purine-nucleoside phosphorylase: deoD.
- Dimethylallyl diphosphate <=> tRNA containing 6-isopentenyladenosine. Dimethylallyl diphosphate + tRNA adenine <=> Diphosphate + tRNA containing 6-isopentenyladenosine (R01122, EC 2.5.1.75). Catalysed by tRNA dimethylallyltransferase: miaA (H3L97_08845).
- 3-Methyl-2-oxobutanoic acid <=> L-Valine. L-Valine + Pyruvate <=> 3-Methyl-2-oxobutanoic acid + L-Alanine (R01215, EC 2.6.1.66). Catalysed by valine--pyruvate aminotransferase: H3L97_08805.
- D-Fructose <=> D-Fructose 6-phosphate. ATP + D-Fructose <=> ADP + D-Fructose 6-phosphate (R00760, EC 2.7.1.4). Catalysed by fructokinase: H3L97_04755.
- D-Fructose 1-phosphate <=> Glycerone phosphate. D-Fructose 1-phosphate <=> Glycerone phosphate + D-Glyceraldehyde (R02568, EC 4.1.2.13). Catalysed by fructose-bisphosphate aldolase, class II: H3L97_05445.
- D-Mannose <=> D-Mannose 6-phosphate. Protein N(pi)-phospho-L-histidine + D-Mannose <=> Protein histidine + D-Mannose 6-phosphate (R02630, EC 2.7.1.191). Catalysed by mannose PTS system EIIA component: H3L97_11355.
- alpha-D-Glucose <=> beta-D-Glucose (R01602, EC 5.1.3.3). Catalysed by aldose 1-epimerase: H3L97_09910.
- beta-D-Glucose <=> beta-D-Glucose 6-phosphate. ATP + beta-D-Glucose <=> ADP + beta-D-Glucose 6-phosphate (R01600, EC 2.7.1.2). Catalysed by glucokinase: H3L97_03785.
- CTP <=> CMP. CTP + H2O <=> CMP + Diphosphate (R00515, EC 3.6.1.-). Catalysed by nucleoside triphosphate pyrophosphatase: maf (H3L97_03570).
- CMP <=> Cytidine. CMP + H2O <=> Cytidine + Orthophosphate (R00511, EC 3.1.3.5). Catalysed by 5'/3'-nucleotidase: surE; 5'-nucleotidase / UDP-sugar diphosphatase: H3L97_09375.
- Cytidine <=> Uridine. Cytidine + H2O <=> Uridine + Ammonia (R01878, EC 3.5.4.5). Catalysed by cytidine deaminase: cdd (H3L97_00745).
- CDP <=> CMP. ATP + CMP <=> ADP + CDP (R00512, EC 2.7.4.25). Catalysed by CMP/dCMP kinase: H3L97_04850.
- dCTP <=> dUTP. dCTP + H2O <=> dUTP + Ammonia (R02325, EC 3.5.4.13). Catalysed by dCTP deaminase: H3L97_07995.
- dUDP <=> dUMP. ATP + dUMP <=> ADP + dUDP (R02098, EC 2.7.4.9). Catalysed by dTMP kinase: H3L97_04485.
- L-Serine <=> D-Serine (R00589, EC 5.1.1.10). Catalysed by amino-acid racemase: H3L97_10520; amino-acid racemase: H3L97_09605.
- L-Serine <=> Dehydroalanine. L-Serine <=> Dehydroalanine + H2O (R00590, EC 4.3.1.17). Catalysed by L-serine dehydratase: H3L97_08175.
- L-Serine <=> 5,10-Methylenetetrahydromethanopterin. L-Serine + 5,6,7,8-Tetrahydromethanopterin <=> 5,10-Methylenetetrahydromethanopterin + Glycine + H2O (R09099, EC 2.1.2.1). Catalysed by glycine hydroxymethyltransferase: H3L97_01795.
- N-Acetyl-D-glucosamine <=> N-Acetyl-alpha-D-glucosamine 1-phosphate. N-Acetyl-D-glucosamine + ATP <=> N-Acetyl-alpha-D-glucosamine 1-phosphate + ADP (R08968, EC 2.7.1.162, 2.7.1.-). Catalysed by N-acetylmuramate 1-kinase: H3L97_00320.
- Chitobiose <=> N-Acetyl-D-glucosamine. Chitobiose + H2O <=> 2 N-Acetyl-D-glucosamine (R00022, EC 3.2.1.52). Catalysed by beta-N-acetylhexosaminidase: nagZ (H3L97_04930).
- Uroporphyrinogen I <=> Coproporphyrinogen I. Uroporphyrinogen I <=> Coproporphyrinogen I + 4 CO2 (R04972, EC 4.1.1.37). Catalysed by uroporphyrinogen decarboxylase: H3L97_05840.
- Hydroxyproline <=> L-1-Pyrroline-3-hydroxy-5-carboxylate. Hydroxyproline + NAD+ <=> L-1-Pyrroline-3-hydroxy-5-carboxylate + NADH + H+ (R03291, EC 1.5.1.2). Catalysed by pyrroline-5-carboxylate reductase: H3L97_03455.
- Hydroxyproline <=> L-1-Pyrroline-3-hydroxy-5-carboxylate. Hydroxyproline + NADP+ <=> L-1-Pyrroline-3-hydroxy-5-carboxylate + NADPH + H+ (R03293, EC 1.5.1.2). Catalysed by pyrroline-5-carboxylate reductase: H3L97_03455.
- UMP <=> UTP. UTP + H2O <=> UMP + Diphosphate (R00662, EC 3.6.1.-). Catalysed by nucleoside triphosphate pyrophosphatase: maf.
